# Mismatch repair - Salmonella enterica subsp. enterica serovar Typhimurium ST4/74
KEGG pathway seb03430
Organism: Salmonella enterica subsp. enterica serovar Typhimurium ST4/74 (Prokaryotes > Bacteria > Enterobacteria > Salmonella)
The steps and any description are KEGG's general ones. This genome's genes are matched to them by orthology.
Class: Genetic Information Processing > Replication and repair

Genes:
- mutS (STM474_3049): DNA mismatch repair protein MutS [K03555]
- mutL (STM474_4556): DNA mismatch repair protein MutL [K03572]
- mutH (STM474_3152): DNA mismatch repair protein [K03573]
- uvrD (STM474_4128): DNA-dependent helicase II [K03657; EC 5.6.2.4]
- sbcB (STM474_2152): exonuclease I [K01141; EC 3.1.11.1]
- xseA (STM474_2613): exodeoxyribonuclease VII large subunit [K03601; EC 3.1.11.6]
- xseB (STM474_0444): exodeoxyribonuclease VII small subunit [K03602; EC 3.1.11.6]
- exoX (STM474_1910): exodeoxyribonuclease X [K10857; EC 3.1.11.-]
- recJ (STM474_3189): ssDNA exonuclease RecJ [K07462; EC 3.1.-.-]
- ssb (STM474_4450): single-strand DNA-binding protein [K03111]
- ssbB (STM474_p1043): single-strand DNA binding protein [K03111]
- STM474_p228: hypothetical protein [K03111]
- dnaE (STM474_0240): DNA polymerase III subunit alpha [K02337; EC 2.7.7.7]
- dnaN (STM474_4015): DNA polymerase III subunit beta [K02338; EC 2.7.7.7]
- dnaX (STM474_0504): DNA polymerase III, tau subunit [K02343; EC 2.7.7.7]
- holA (STM474_0667): DNA polymerase III subunit delta [K02340; EC 2.7.7.7]
- holB (STM474_1198): DNA polymerase III subunit delta' [K02341; EC 2.7.7.7]
- dnaQ (STM474_0275): DNA polymerase III, epsilon subunit [K02342; EC 2.7.7.7]
- yacC (STM474_p204): YacC protein [K02342; EC 2.7.7.7]
- holE (STM474_1908): DNA polymerase III subunit theta [K02345; EC 2.7.7.7]
- STM474_p1044: putative inner membrane protein [K02345; EC 2.7.7.7]
- holC (STM474_4674): DNA polymerase III subunit chi [K02339; EC 2.7.7.7]
- holD (STM474_4761): DNA polymerase III subunit psi [K02344; EC 2.7.7.7]
- ligA (STM474_2529): NAD-dependent DNA ligase LigA [K01972; EC 6.5.1.2]
- ligA (STM474_3913): NAD-dependent DNA ligase adenylation domain protein [K01972; EC 6.5.1.2]
- STM474_2855: DNA adenine methylase [K06223; EC 2.1.1.72]
- dam (STM474_3651): DNA adenine methylase [K06223; EC 2.1.1.72]
